2702.174 (emmamglass/bacterialvaginosis_interactions): Arginine and proline metabolism
Organism: Gardnerella vaginalis
13 reactions and 10 genes.
The model file names no subsystems; reactions are grouped by the subsystem or pathway that their identifiers have in BiGG, VMH, KEGG or MetaCyc, so a group may be only a fragment of its pathway.
The model names genes by KEGG entries, such as car:cauri_1343. These are probably homologs, not this organism's own genes.

1. L-Ornithine Ammonia-Lyase (Cyclizing; L-Proline-Forming) (rxn00471_c), EC 4.3.1.12
   Ornithine -> L-Proline + NH3  (cytosol)
   Genes: car:cauri_1343

2. 1-pyrroline-5-carboxylate reductase (rxn38909_c), EC 1.5.1.2
   NADP + L-Proline <-> 1-Pyrroline-5-carboxylate + NADPH + 2 H+  (cytosol)
   Genes: gva:HMPREF0424_0647

3. 1-pyrroline-5-carboxylate reductase (rxn38910_c), EC 1.5.1.2
   NAD + L-Proline <-> NADH + 2 H+ + 1-Pyrroline-5-carboxylate  (cytosol)
   Genes: gva:HMPREF0424_0647

4. Proline Racemase (rxn00933_c), EC 5.1.1.4
   L-Proline -> D-Proline  (cytosol)
   Genes: hdi:HDIA_0807

5. HPROa (rxn30397_c), EC 1.5.1.2
   trans-4-Hydroxy-L-proline + NAD <-> 3-Hydroxy-L-1-pyrroline-5-carboxylate + NADH + 2 H+  (cytosol)
   Genes: gva:HMPREF0424_0647

6. L-hydroxyproline dehydrogenase (NADP) (rxn30398_c), EC 1.5.1.2
   NADP + trans-4-Hydroxy-L-proline <-> NADPH + 2 H+ + 3-Hydroxy-L-1-pyrroline-5-carboxylate  (cytosol)
   Genes: gva:HMPREF0424_0647

7. L-erythro-4-Hydroxyglutamate:2-oxoglutarate aminotransferase (rxn32253_c), EC 2.6.1.1, 2.6.1.23
   (2S,4R)-2-amino-4-hydroxypentanedioate + 2-Oxoglutarate <-> (2R)-2-hydroxy-4-oxopentanedioate + L-Glutamate  (cytosol)
   Genes: gva:HMPREF0424_1220

8. ATP-L-glutamate 5-phosphotransferase (rxn38123_c), EC 2.7.2.11
   ATP + L-Glutamate <-> L-Glutamyl 5-phosphate + ADP  (cytosol)
   Genes: gva:HMPREF0424_1221

9. Glutamate-5-Semialdehyde Dehydrogenase, Glyoxysome (rxn34567_c), EC 1.2.1.41
   NADPH + H+ + L-Glutamyl 5-phosphate -> L-Glutamate5-semialdehyde + NADP + Phosphate  (cytosol)
   Genes: gva:HMPREF0424_1018

10. L-Ornithine:2-oxo-acid aminotransferase (rxn00467_c), EC 2.6.1.13
   2-Oxoglutarate + Ornithine <-> L-Glutamate + L-Glutamate5-semialdehyde  (cytosol)

11. Acetyl-Coa:Putrescine N-Acetyltransferase (rxn00855_c), EC 2.3.1.57
   Putrescine + Acetyl-CoA -> N-Acetylputrescine + CoA + H+  (cytosol)
   Genes: vmi:AL543_00640

12. 4-Guanidinobutanamide amidohydrolase (rxn38142_c), EC 3.5.1.4
   4-Guanidinobutanamide + H2O -> 4-Guanidinobutanoate + NH3  (cytosol)
   Genes: lagg:B0E33_10030 or vei:Veis_0353

13. rxn05124 (rxn05124_c), EC 1.4.3.-, 1.4.3.M3
   gamma-L-Glutamylputrescine + H2O + O2 -> gamma-glutamyl-gamma-butyraldehyde + H2O2 + NH3  (cytosol)
   Genes: bac:BamMC406_5161